Butirosin and neomycin biosynthesis in Bifidobacterium bifidum (strain PRL2010)
Subsystem of Path2Models BMID000000141047, a genome-scale metabolic model of Bifidobacterium bifidum (strain PRL2010). It holds 1 reaction and 1 gene.
The model assigns no subsystems; reactions are grouped by the KEGG pathway of their KEGG reaction, so a group may be only a fragment of its pathway. Arrows are two-way because the pipeline did not curate directions.

1. ATP:D-glucose 6-phosphotransferase (MNXR2720_i), EC 2.7.1.1, 2.7.1.2
   H(+) + beta-D-glucose 6-phosphate(2-) + ADP ⇌ ATP + D-glucopyranose  (intracellular)
   Genes: BBPR_1416